A KEGG organism pathway
Organism: Nostoc sp. UHCC 0702 (Prokaryotes > Bacteria > Cyanobacteriota > Nostoc)
Derived from the reference map by orthology, which does not show that the pathway is active here.
Only part of this genome's gene assignments is listed here.

Reactions
- alpha-D-Glucose => alpha-D-Glucose 6-phosphate. ATP + alpha-D-Glucose <=> ADP + alpha-D-Glucose 6-phosphate (R01786, EC 2.7.1.2). Catalysed by glucokinase: JYQ62_32845.
- D-Fructose 1,6-bisphosphate <=> Glycerone phosphate + D-Glyceraldehyde 3-phosphate (R01068, EC 4.1.2.13). Catalysed by fructose-bisphosphate aldolase, class II: fba (JYQ62_31990); fructose-bisphosphate aldolase, class I: JYQ62_01625.
- D-Glyceraldehyde 3-phosphate <=> 3-Phospho-D-glyceroyl phosphate. D-Glyceraldehyde 3-phosphate + Orthophosphate + NAD+ <=> 3-Phospho-D-glyceroyl phosphate + NADH + H+ (R01061, EC 1.2.1.12). Catalysed by glyceraldehyde 3-phosphate dehydrogenase (phosphorylating): gap (JYQ62_31340).
- 2-Phospho-D-glycerate <=> Phosphoenolpyruvate. 2-Phospho-D-glycerate <=> Phosphoenolpyruvate + H2O (R00658, EC 4.2.1.11). Catalysed by enolase 1/2/3: eno (JYQ62_06735).
- Phosphoenolpyruvate => Pyruvate. ATP + Pyruvate <=> ADP + Phosphoenolpyruvate (R00200, EC 2.7.1.40). Catalysed by pyruvate kinase: pyk (JYQ62_07210), pyk (JYQ62_31335).
- D-Fructose 1,6-bisphosphate => D-Fructose 6-phosphate. D-Fructose 1,6-bisphosphate + H2O <=> D-Fructose 6-phosphate + Orthophosphate (R00762, EC 3.1.3.11). Catalysed by fructose-1,6-bisphosphatase I: fbp (JYQ62_27860); fructose-1,6-bisphosphatase II / sedoheptulose-1,7-bisphosphatase: glpX (JYQ62_12895).
- Pyruvate + Thiamin diphosphate => 2-(alpha-Hydroxyethyl)thiamine diphosphate. Pyruvate + Thiamin diphosphate <=> 2-(alpha-Hydroxyethyl)thiamine diphosphate + CO2 (R00014, EC 1.2.4.1). Catalysed by pyruvate dehydrogenase E1 component subunit alpha: pdhA (JYQ62_30025); pyruvate dehydrogenase E1 component subunit beta: JYQ62_13720.
- 2-(alpha-Hydroxyethyl)thiamine diphosphate + Enzyme N6-(lipoyl)lysine <=> [Dihydrolipoyllysine-residue acetyltransferase] S-acetyldihydrolipoyllysine + Thiamin diphosphate (R03270, EC 1.2.4.1). Catalysed by pyruvate dehydrogenase E1 component subunit alpha: pdhA; pyruvate dehydrogenase E1 component subunit beta: JYQ62_13720.
- Enzyme N6-(dihydrolipoyl)lysine <=> Enzyme N6-(lipoyl)lysine. Enzyme N6-(dihydrolipoyl)lysine + NAD+ <=> Enzyme N6-(lipoyl)lysine + NADH + H+ (R07618, EC 1.8.1.4). Catalysed by dihydrolipoyl dehydrogenase: lpdA (JYQ62_32275).
- beta-D-Glucose => beta-D-Glucose 6-phosphate. ATP + beta-D-Glucose <=> ADP + beta-D-Glucose 6-phosphate (R01600, EC 2.7.1.2). Catalysed by glucokinase: JYQ62_32845.
- Acetate => Acetyl-CoA. ATP + Acetate + CoA <=> AMP + Diphosphate + Acetyl-CoA (R00235, EC 6.2.1.1). Catalysed by acetyl-CoA synthetase: acs (JYQ62_23095).
- Ethanol <=> Acetaldehyde. Ethanol + NAD+ <=> Acetaldehyde + NADH + H+ (R00754, EC 1.1.1.1). Catalysed by S-(hydroxymethyl)glutathione dehydrogenase / alcohol dehydrogenase: JYQ62_13055.

The pathway described above: Glycolysis / Gluconeogenesis - Nostoc sp. UHCC 0702
KEGG pathway nosu00010
Class: Metabolism > Carbohydrate metabolism

Modules complete in this genome
- Glycolysis, core module involving three-carbon compounds (M00002)
- Glycolysis (Embden-Meyerhof pathway), glucose => pyruvate (M00001)
